. (ModelSEED/MicrobiomeNotebooks): Porphyrin and chlorophyll metabolism
Organism: [Ruminococcus] torques ATCC 27756
31 reactions and 19 genes.
The model file names no subsystems; reactions are grouped by the subsystem or pathway that their identifiers have in BiGG, VMH, KEGG or MetaCyc, so a group may be only a fragment of its pathway.

1. S-Adenosyl-L-methionine:precorrin-4 C20-methyltransferase, EC 2.1.1.130
   S-Adenosyl-L-methionine + Precorrin 2 <=> S-Adenosyl-homocysteine + H+ + Precorrin 3A  (cytosol)
   Genes: JBCLGH_08705

2. cobalt-precorrin-4 methyltransferase, EC 2.1.1.133
   S-Adenosyl-L-methionine + Cobalt-precorrin 4 <=> S-Adenosyl-homocysteine + H+ + Cobalt-precorrin 5  (cytosol)
   Genes: JBCLGH_08700

3. S-adenosyl-L-methionine:precorrin-4 C11 methyltransferase, EC 2.1.1.133
   S-Adenosyl-L-methionine + Precorrin 4 <=> S-Adenosyl-homocysteine + H+ + Precorrin 5  (cytosol)
   Genes: JBCLGH_08700

4. S-adenosyl-L-methionine:cobalt-precorrin-5B (C1)-methyltransferase, EC 2.1.1.195
   S-Adenosyl-L-methionine + Cobalt-precorrin 5B <=> S-Adenosyl-homocysteine + H+ + Cobalt-precorrin 6  (cytosol)
   Genes: JBCLGH_08710

5. S-Adenosyl-L-methionine:precorrin-3B C17-methyltransferase, EC 2.1.1.131
   S-Adenosyl-L-methionine + Precorrin 3B <=> S-Adenosyl-homocysteine + 2 H+ + Precorrin 4  (cytosol)
   Genes: JBCLGH_08695

6. precorrin-3B C17-methyltransferase, EC 2.1.1.131
   S-Adenosyl-L-methionine + Cobalt-precorrin 3 <=> S-Adenosyl-homocysteine + Cobalt-precorrin 4  (cytosol)
   Genes: JBCLGH_08695

7. rxn07588, EC 2.1.1.-, 2.1.1.132
   S-Adenosyl-L-methionine + Cobalt-precorrin 6B <=> S-Adenosyl-homocysteine + H+ + Cobalt-precorrin 7  (cytosol)
   Genes: JBCLGH_08690

8. S-adenosyl-L-methionine:cobalt-factor-II C20-methyltransferase, EC 2.1.1.151
   S-Adenosyl-L-methionine + Cobalt-precorrin 2 <=> S-Adenosyl-homocysteine + H+ + Cobalt-factor III  (cytosol)
   Genes: JBCLGH_08705

9. S-adenosyl-L-methionine:precorrin-7 C15-methyltransferase (C-12-decarboxylating), EC 2.1.1.196
   S-Adenosyl-L-methionine + Cobalt-precorrin 7 => CO2 + S-Adenosyl-homocysteine + Cobalt-precorrin 8  (cytosol)
   Genes: JBCLGH_08690

10. precorrin-8X methylmutase, EC 5.4.1.2, 5.4.99.60
   2 H+ + Cobalt-precorrin 8 <=> Cobyrinate  (cytosol)
   Genes: JBCLGH_08600

11. S-adenosyl-L-methionine:cobalt-precorrin-7 C5-methyltransferase, EC 2.1.1.289
   S-Adenosyl-L-methionine + Cobalt-precorrin 7 => S-Adenosyl-homocysteine + H+ + Cobalt-precorrin 8  (cytosol)
   Genes: JBCLGH_08690

12. precorrin-6A reductase, EC 1.3.1.54
   NADPH + H+ + Cobalt-precorrin 6 <=> NADP + Cobalt-precorrin 6B  (cytosol)
   Genes: JBCLGH_08690 or JBCLGH_10870

13. cobalt-precorrin 5A acylhydrolase, EC 3.7.1.12
   H2O + Cobalt-precorrin 5 <=> Acetaldehyde + Cobalt-precorrin 5B  (cytosol)
   Genes: JBCLGH_09295 or JBCLGH_09295

14. porphobilinogen:(4-[2-carboxyethyl]-3-[carboxymethyl]pyrrol-2-yl)methyltransferase (hydrolysing), EC 2.5.1.61, 4.3.1.8
   H2O + 4 Porphobilinogen => 4 NH3 + Hydroxymethylbilane  (cytosol)
   Genes: JBCLGH_08655

15. Hydroxymethylbilane hydro-lyase(cyclizing), EC 4.2.1.75
   Hydroxymethylbilane <=> H2O + UroporphyrinogenIII  (cytosol)
   Genes: JBCLGH_08650

16. ATP:cob(I)yrinic acid-a,c-diamide Cobeta-adenosyltransferase, EC 2.5.1.17
   ATP + H+ + Cob(I)yrinate diamide => Triphosphate + Adenosyl cobyrinate diamide  (cytosol)
   Genes: JBCLGH_08745

17. ATP:cob(I)alamin Co-beta-adenosyltransferase, EC 2.5.1.17
   ATP + Cbl <=> Calomide + Triphosphate  (cytosol)
   Genes: JBCLGH_08745

18. Adenosylcobalamin 5'-phosphate synthase, EC 2.7.8.26
   alpha-Ribazole + Adenosylcobinamide-GDP <=> H+ + GMP + Calomide  (cytosol)
   Genes: JBCLGH_08680

19. adenosylcobyric acid synthase (glutamine-hydrolysing), EC 6.3.5.10
   4 H2O + 4 ATP + 4 L-Glutamine + Adenosyl cobyrinate diamide => 4 ADP + 4 Phosphate + 4 L-Glutamate + 4 H+ + Adenosylcobyric acid  (cytosol)
   Genes: JBCLGH_08660

20. adenosylcobyric acid:(R)-1-aminopropan-2-yl phosphate ligase, EC 6.3.1.10
   ATP + (R)-1-Aminopropan-2-yl phosphate + Adenosylcobyric acid => ADP + Phosphate + H+ + Adenosyl cobinamide phosphate  (cytosol)
   Genes: JBCLGH_08670

21. Adenosyl cobinamide phosphate guanyltransferase, EC 2.7.7.62
   GTP + Adenosyl cobinamide phosphate => PPi + H+ + Adenosylcobinamide-GDP  (cytosol)
   Genes: JBCLGH_08605

22. adenosylcobyric acid:(R)-1-aminopropan-2-ol ligase (ADP-forming), EC 6.3.1.10
   ATP + 1-Aminopropan-2-ol + Adenosylcobyric acid => ADP + Phosphate + H+ + Adenosyl cobinamide  (cytosol)
   Genes: JBCLGH_08670

23. Adenosyl cobinamide kinase, EC 2.7.1.156
   ATP + Adenosyl cobinamide => ADP + H+ + Adenosyl cobinamide phosphate  (cytosol)
   Genes: JBCLGH_08605

24. rxn04413, EC 2.7.1.156
   GTP + Adenosyl cobinamide => GDP + H+ + Adenosyl cobinamide phosphate  (cytosol)
   Genes: JBCLGH_08605

25. L-threonine-O-3-phosphate carboxy-lyase, EC 4.1.1.81
   H+ + L-Threonine phosphate => CO2 + (R)-1-Aminopropan-2-yl phosphate  (cytosol)
   Genes: JBCLGH_08665

26. sirohydrochlorin cobalt-lyase, EC 4.99.1.3
   Co2+ + Sirohydrochlorin <=> 2 H+ + Cobalt-precorrin 2  (cytosol)
   Genes: JBCLGH_08720 or JBCLGH_08720

27. ATP:cobinamide Cobeta-adenosyltransferase, EC 2.5.1.17
   ATP + H+ + Cobinamide => Triphosphate + Adenosyl cobinamide  (cytosol)
   Genes: JBCLGH_08745

28. Nicotinate-nucleotide:dimethylbenzimidazole phospho-D-ribosyltransferase, EC 2.4.2.21
   Nicotinate ribonucleotide + Dimethylbenzimidazole <=> H+ + Niacin + alpha-Ribazole 5'-phosphate  (cytosol)
   Genes: JBCLGH_08685

29. alpha-ribazole 5-phosphate phosphatase, EC 3.1.3.73
   H2O + alpha-Ribazole 5'-phosphate => Phosphate + alpha-Ribazole  (cytosol)
   Genes: JBCLGH_08675

30. Precorrin 8X 11,12-methylmutase, EC 5.4.1.2, 5.4.99.61
   3 H+ + Precorrin 8 <=> Hydrogenobyrinate  (cytosol)
   Genes: JBCLGH_08600

31. precorrin-6Y:NADP+ oxidoreductase, EC 1.3.1.54
   NADP + Precorrin 6B <=> NADPH + H+ + Precorrin 6A  (cytosol)
   Genes: JBCLGH_10870 or JBCLGH_10870